Pathway: Metabolic pathways - Nitrosomonas communis (part 4 of 6)
KEGG pathway nco01100
Organism: Nitrosomonas communis (Prokaryotes > Bacteria > Betaproteobacteria > Nitrosomonas)
Projected from a reference pathway through KEGG orthologs, so not all of it need apply to this organism.

[Riboflavin biosynthesis, plants and bacteria, GTP => riboflavin/FMN/FAD (module M00125, partly present)]
(7) 6,7-Dimethyl-8-(D-ribityl)lumazine <=> Riboflavin. 2 6,7-Dimethyl-8-(D-ribityl)lumazine <=> Riboflavin + 5-Amino-6-(1-D-ribitylamino)uracil (R00066, EC 2.5.1.9). Catalysed by riboflavin synthase: AAW31_08335.
(8) Riboflavin <=> FMN. ATP + Riboflavin <=> ADP + FMN (R00549, EC 2.7.1.26). Catalysed by riboflavin kinase / FMN adenylyltransferase: AAW31_18235.
(9) FMN <=> FAD. ATP + FMN <=> Diphosphate + FAD (R00161, EC 2.7.7.2). Catalysed by riboflavin kinase / FMN adenylyltransferase: AAW31_18235.

[C5 isoprenoid biosynthesis, non-mevalonate pathway (module M00096, partly present)]
(1) D-Glyceraldehyde 3-phosphate + Pyruvate <=> 1-Deoxy-D-xylulose 5-phosphate. Pyruvate + D-Glyceraldehyde 3-phosphate <=> 1-Deoxy-D-xylulose 5-phosphate + CO2 (R05636, EC 2.2.1.7). Catalysed by 1-deoxy-D-xylulose-5-phosphate synthase: AAW31_17785.
(2) 1-Deoxy-D-xylulose 5-phosphate <=> 2-C-Methyl-D-erythritol 4-phosphate. 2-C-Methyl-D-erythritol 4-phosphate + NADP+ <=> 1-Deoxy-D-xylulose 5-phosphate + NADPH + H+ (R05688, EC 1.1.1.267). Catalysed by 1-deoxy-D-xylulose-5-phosphate reductoisomerase: AAW31_08805.
(3) 2-C-Methyl-D-erythritol 4-phosphate <=> 4-(Cytidine 5'-diphospho)-2-C-methyl-D-erythritol. 2-C-Methyl-D-erythritol 4-phosphate + CTP <=> 4-(Cytidine 5'-diphospho)-2-C-methyl-D-erythritol + Diphosphate (R05633, EC 2.7.7.60). Catalysed by 2-C-methyl-D-erythritol 4-phosphate cytidylyltransferase: AAW31_14930.
(4) 4-(Cytidine 5'-diphospho)-2-C-methyl-D-erythritol <=> 2-Phospho-4-(cytidine 5'-diphospho)-2-C-methyl-D-erythritol. 4-(Cytidine 5'-diphospho)-2-C-methyl-D-erythritol + ATP <=> 2-Phospho-4-(cytidine 5'-diphospho)-2-C-methyl-D-erythritol + ADP (R05634, EC 2.7.1.148). Catalysed by 4-diphosphocytidyl-2-C-methyl-D-erythritol kinase: ipk (AAW31_09625).
(5) 2-Phospho-4-(cytidine 5'-diphospho)-2-C-methyl-D-erythritol <=> 2-C-Methyl-D-erythritol 2,4-cyclodiphosphate. 2-Phospho-4-(cytidine 5'-diphospho)-2-C-methyl-D-erythritol <=> 2-C-Methyl-D-erythritol 2,4-cyclodiphosphate + CMP (R05637, EC 4.6.1.12). Catalysed by 2-C-methyl-D-erythritol 2,4-cyclodiphosphate synthase: AAW31_14925.
(6) 2-C-Methyl-D-erythritol 2,4-cyclodiphosphate <=> 1-Hydroxy-2-methyl-2-butenyl 4-diphosphate. 2-C-Methyl-D-erythritol 2,4-cyclodiphosphate + 2 Reduced ferredoxin <=> 1-Hydroxy-2-methyl-2-butenyl 4-diphosphate + H2O + 2 Oxidized ferredoxin (R08689, EC 1.17.7.1). Catalysed by (E)-4-hydroxy-3-methylbut-2-enyl-diphosphate synthase: ispG (AAW31_00820). Alternatively: 1-Hydroxy-2-methyl-2-butenyl 4-diphosphate + H2O + Oxidized flavodoxin <=> 2-C-Methyl-D-erythritol 2,4-cyclodiphosphate + Reduced flavodoxin (R10859, EC 1.17.7.3). Catalysed by (E)-4-hydroxy-3-methylbut-2-enyl-diphosphate synthase: ispG.
(7) 1-Hydroxy-2-methyl-2-butenyl 4-diphosphate <=> Isopentenyl diphosphate. 1-Hydroxy-2-methyl-2-butenyl 4-diphosphate + 2 Reduced ferredoxin + 2 H+ <=> Isopentenyl diphosphate + 2 Oxidized ferredoxin + H2O (R05884, EC 1.17.7.4). Catalysed by 4-hydroxy-3-methylbut-2-en-1-yl diphosphate reductase: ispH (AAW31_18085).
(8) Isopentenyl diphosphate <=> Dimethylallyl diphosphate. Reaction R01123. No gene is listed for this step.

[Shikimate pathway, phosphoenolpyruvate + erythrose-4P => chorismate (module M00022, partly present)]
(1) Phosphoenolpyruvate + D-Erythrose 4-phosphate <=> 2-Dehydro-3-deoxy-D-arabino-heptonate 7-phosphate. Phosphoenolpyruvate + D-Erythrose 4-phosphate + H2O <=> 2-Dehydro-3-deoxy-D-arabino-heptonate 7-phosphate + Orthophosphate (R01826, EC 2.5.1.54). Catalysed by 3-deoxy-7-phosphoheptulonate synthase: AAW31_01795; 3-deoxy-7-phosphoheptulonate synthase: AAW31_18080.
(2) 2-Dehydro-3-deoxy-D-arabino-heptonate 7-phosphate <=> 3-Dehydroquinate. 2-Dehydro-3-deoxy-D-arabino-heptonate 7-phosphate <=> 3-Dehydroquinate + Orthophosphate (R03083, EC 4.2.3.4). Catalysed by 3-dehydroquinate synthase: AAW31_00900.
(3) 3-Dehydroquinate <=> 3-Dehydroshikimate. 3-Dehydroquinate <=> 3-Dehydroshikimate + H2O (R03084, EC 4.2.1.10). Catalysed by 3-dehydroquinate dehydratase II: AAW31_05010.
(4) 3-Dehydroshikimate <=> Shikimate. Shikimate + NADP+ <=> 3-Dehydroshikimate + NADPH + H+ (R02413, EC 1.1.1.25). Catalysed by shikimate dehydrogenase: aroE (AAW31_06140).
(5) Shikimate <=> Shikimate 3-phosphate. Reaction R02412. No gene is listed for this step.
(6) Shikimate 3-phosphate <=> 5-O-(1-Carboxyvinyl)-3-phosphoshikimate. Phosphoenolpyruvate + Shikimate 3-phosphate <=> Orthophosphate + 5-O-(1-Carboxyvinyl)-3-phosphoshikimate (R03460, EC 2.5.1.19). Catalysed by 3-phosphoshikimate 1-carboxyvinyltransferase: AAW31_12110.
(7) 5-O-(1-Carboxyvinyl)-3-phosphoshikimate <=> Chorismate. 5-O-(1-Carboxyvinyl)-3-phosphoshikimate <=> Chorismate + Orthophosphate (R01714, EC 4.2.3.5). Catalysed by chorismate synthase: AAW31_13465.

[De novo pyrimidine biosynthesis, glutamine (+ PRPP) => UMP (module M00051, partly present)]
(1) L-Glutamine <=> Carbamoyl phosphate. 2 ATP + L-Glutamine + HCO3- + H2O <=> 2 ADP + Orthophosphate + L-Glutamate + Carbamoyl phosphate (R00575, EC 6.3.5.5). Catalysed by carbamoyl-phosphate synthase large subunit: carB (AAW31_05795); carbamoyl-phosphate synthase small subunit: AAW31_05800.
(2) Carbamoyl phosphate <=> N-Carbamoyl-L-aspartate. Carbamoyl phosphate + L-Aspartate <=> Orthophosphate + N-Carbamoyl-L-aspartate (R01397, EC 2.1.3.2). Catalysed by aspartate carbamoyltransferase catalytic subunit: pyrB (AAW31_15815).
(3) N-Carbamoyl-L-aspartate <=> (S)-Dihydroorotate. (S)-Dihydroorotate + H2O <=> N-Carbamoyl-L-aspartate (R01993, EC 3.5.2.3). Catalysed by dihydroorotase: AAW31_03730, AAW31_15810.
(4) (S)-Dihydroorotate <=> Orotate. (S)-Dihydroorotate + Quinone <=> Orotate + Hydroquinone (R01868, EC 1.3.5.2). Catalysed by dihydroorotate dehydrogenase: AAW31_17590.
(5) Orotate + 5-Phospho-alpha-D-ribose 1-diphosphate <=> Orotidine 5'-phosphate. Orotidine 5'-phosphate + Diphosphate <=> Orotate + 5-Phospho-alpha-D-ribose 1-diphosphate (R01870, EC 2.4.2.10). Catalysed by orotate phosphoribosyltransferase: pyrE (AAW31_11000).
(6) Orotidine 5'-phosphate <=> UMP. Orotidine 5'-phosphate <=> UMP + CO2 (R00965, EC 4.1.1.23). Catalysed by orotidine-5'-phosphate decarboxylase: AAW31_12135.

[Thiamine biosynthesis, prokaryotes, AIR (+ DXP/glycine) => TMP/TPP (module M00895, partly present)]
(1) Sulfur-carrier protein <=> Adenylyl-[sulfur-carrier protein]. Reaction R07459. No gene is listed for this step.
(2) Adenylyl-[sulfur-carrier protein] <=> Thiocarboxy-[sulfur-carrier protein]. Reaction R07461. No gene is listed for this step.
(3) New starting compound: Glycine <=> Iminoglycine. Glycine + Oxygen <=> Iminoglycine + Hydrogen peroxide (R07463, EC 1.4.3.19). Catalysed by glycine oxidase: AAW31_18090.
(4) 1-Deoxy-D-xylulose 5-phosphate + Iminoglycine + Thiocarboxy-[sulfur-carrier protein] <=> 2-[(2R,5Z)-2-Carboxy-4-methylthiazol-5(2H)-ylidene]ethyl phosphate. 1-Deoxy-D-xylulose 5-phosphate + Iminoglycine + Thiocarboxy-[sulfur-carrier protein] <=> 2-[(2R,5Z)-2-Carboxy-4-methylthiazol-5(2H)-ylidene]ethyl phosphate + Sulfur-carrier protein + 2 H2O (R10247, EC 2.8.1.10). Catalysed by thiazole synthase: AAW31_11825.
(5) 2-[(2R,5Z)-2-Carboxy-4-methylthiazol-5(2H)-ylidene]ethyl phosphate <=> 2-(2-Carboxy-4-methylthiazol-5-yl)ethyl phosphate. Reaction R09977. No gene is listed for this step.
(6) New starting compound: Aminoimidazole ribotide <=> 4-Amino-2-methyl-5-(phosphooxymethyl)pyrimidine. Aminoimidazole ribotide + S-Adenosyl-L-methionine <=> 4-Amino-2-methyl-5-(phosphooxymethyl)pyrimidine + 5'-Deoxyadenosine + L-Methionine + Formate + CO (R03472, EC 4.1.99.17). Catalysed by phosphomethylpyrimidine synthase: AAW31_08555.
(7) 4-Amino-2-methyl-5-(phosphooxymethyl)pyrimidine <=> 4-Amino-5-hydroxymethyl-2-methylpyrimidine diphosphate. ATP + 4-Amino-2-methyl-5-(phosphooxymethyl)pyrimidine <=> ADP + 4-Amino-5-hydroxymethyl-2-methylpyrimidine diphosphate (R04509, EC 2.7.4.7). Catalysed by hydroxymethylpyrimidine/phosphomethylpyrimidine kinase: AAW31_11960.
(8) 4-Amino-5-hydroxymethyl-2-methylpyrimidine diphosphate + 2-(2-Carboxy-4-methylthiazol-5-yl)ethyl phosphate <=> Thiamin monophosphate. 4-Amino-5-hydroxymethyl-2-methylpyrimidine diphosphate + 2-(2-Carboxy-4-methylthiazol-5-yl)ethyl phosphate <=> Thiamin monophosphate + Diphosphate + CO2 (R10712, EC 2.5.1.3). Catalysed by thiamine-phosphate pyrophosphorylase: AAW31_11955.
(9) Thiamin monophosphate <=> Thiamin diphosphate. ATP + Thiamin monophosphate <=> ADP + Thiamin diphosphate (R00617, EC 2.7.4.16). Catalysed by thiamine-monophosphate kinase: AAW31_08315.

[Pantothenate biosynthesis, valine/L-aspartate => pantothenate (module M00119, partly present)]
(1) L-Valine <=> 3-Methyl-2-oxobutanoic acid. Reaction R01214 (AAW31_16205), as in step 5 of module M00019.
(2) 3-Methyl-2-oxobutanoic acid <=> 2-Dehydropantoate. 5,10-Methylenetetrahydrofolate + 3-Methyl-2-oxobutanoic acid + H2O <=> Tetrahydrofolate + 2-Dehydropantoate (R01226, EC 2.1.2.11). Catalysed by 3-methyl-2-oxobutanoate hydroxymethyltransferase: panB (AAW31_08525).
(3) 2-Dehydropantoate <=> (R)-Pantoate. (R)-Pantoate + NADP+ <=> 2-Dehydropantoate + NADPH + H+ (R02472, EC 1.1.1.169). Catalysed by 2-dehydropantoate 2-reductase: AAW31_09330.
(4) New starting compound: L-Aspartate <=> beta-Alanine. Reaction R00489. No gene is listed for this step.
(5) (R)-Pantoate + beta-Alanine <=> Pantothenate. ATP + (R)-Pantoate + beta-Alanine <=> AMP + Diphosphate + Pantothenate (R02473, EC 6.3.2.1). Catalysed by pantoate--beta-alanine ligase: AAW31_08520.

[Pyridoxal phosphate biosynthesis, erythrose-4P => pyridoxal-P (module M00124, partly present)]
(1) D-Erythrose 4-phosphate <=> 4-Phospho-D-erythronate. Reaction R01825. No gene is listed for this step.
(2) 4-Phospho-D-erythronate <=> 2-Oxo-3-hydroxy-4-phosphobutanoate. Reaction R04210. No gene is listed for this step.
(3) 2-Oxo-3-hydroxy-4-phosphobutanoate <=> O-Phospho-4-hydroxy-L-threonine. O-Phospho-4-hydroxy-L-threonine + 2-Oxoglutarate <=> 2-Oxo-3-hydroxy-4-phosphobutanoate + L-Glutamate (R05085, EC 2.6.1.52). Catalysed by phosphoserine aminotransferase: AAW31_16750.
(4) O-Phospho-4-hydroxy-L-threonine <=> 2-Amino-3-oxo-4-phosphonooxybutyrate. O-Phospho-4-hydroxy-L-threonine + NAD+ <=> 2-Amino-3-oxo-4-phosphonooxybutyrate + NADH + H+ (R05681, EC 1.1.1.262). Catalysed by 4-hydroxythreonine-4-phosphate dehydrogenase: pdxA (AAW31_13480).
(5) 2-Amino-3-oxo-4-phosphonooxybutyrate <=> 3-Amino-2-oxopropyl phosphate. 2-Amino-3-oxo-4-phosphonooxybutyrate <=> 3-Amino-2-oxopropyl phosphate + CO2 (R07406, EC 1.1.1.262). Catalysed by 4-hydroxythreonine-4-phosphate dehydrogenase: pdxA.
(6) 3-Amino-2-oxopropyl phosphate <=> Pyridoxine phosphate. 3-Amino-2-oxopropyl phosphate + 1-Deoxy-D-xylulose 5-phosphate <=> Pyridoxine phosphate + Orthophosphate + 2 H2O (R05838, EC 2.6.99.2). Catalysed by pyridoxine 5-phosphate synthase: AAW31_15575.
(7) Pyridoxine phosphate <=> Pyridoxal phosphate. Reaction R00278. No gene is listed for this step.

[Proline metabolism (module M00972, partly present)]
(1) L-Ornithine <=> L-Glutamate 5-semialdehyde. L-Ornithine + 2-Oxoglutarate <=> L-Glutamate 5-semialdehyde + L-Glutamate (R00667, EC 2.6.1.13). Catalysed by ornithine--oxo-acid transaminase: AAW31_00845.
(2) L-Glutamate 5-semialdehyde <=> (S)-1-Pyrroline-5-carboxylate. L-Glutamate 5-semialdehyde <=> (S)-1-Pyrroline-5-carboxylate + H2O (R03314). Non-enzymatic.
(3) (S)-1-Pyrroline-5-carboxylate <=> L-Proline. L-Proline + NAD+ <=> (S)-1-Pyrroline-5-carboxylate + NADH + H+ (R01248, EC 1.5.1.2). Catalysed by pyrroline-5-carboxylate reductase: AAW31_06415. Alternatively: Reaction R01251 (AAW31_06415), as in step 4 of module M00015.
(4) L-Proline <=> (S)-1-Pyrroline-5-carboxylate. Reaction R01253 (AAW31_13055), as in step 1 of module M00970.

[Adenine ribonucleotide degradation, AMP => Urate (module M00958, partly present)]
(1) AMP <=> IMP. Reaction R00181. No gene is listed for this step.
(2) IMP <=> Inosine. IMP + H2O <=> Inosine + Orthophosphate (R01126, EC 3.1.3.5). Catalysed by 5'/3'-nucleotidase: AAW31_01225.
(3) From the substrate of step 1: AMP <=> Adenosine. AMP + H2O <=> Adenosine + Orthophosphate (R00183, EC 3.1.3.5). Catalysed by 5'/3'-nucleotidase: AAW31_01225.
(4) Adenosine <=> Inosine. Adenosine + H2O <=> Inosine + Ammonia (R01560, EC 3.5.4.4). Catalysed by purine-nucleoside/S-methyl-5'-thioadenosine phosphorylase / adenosine deaminase: AAW31_06235.
(5) Inosine <=> Hypoxanthine. Inosine + Orthophosphate <=> Hypoxanthine + alpha-D-Ribose 1-phosphate (R01863, EC 2.4.2.1). Catalysed by purine-nucleoside/S-methyl-5'-thioadenosine phosphorylase / adenosine deaminase: AAW31_06235; purine/pyrimidine-nucleoside phosphorylase: AAW31_14090.
(6) Hypoxanthine <=> Xanthine. Reaction R01768 or R01769. No gene is listed for this step.
(7) Xanthine <=> Urate. Reaction R02103 or R02107. No gene is listed for this step.

[Tyrosine biosynthesis, chorismate => HPP => tyrosine (module M00025, partly present)]
(1) Chorismate <=> Prephenate (R01715, EC 5.4.99.5). Catalysed by chorismate mutase / prephenate dehydratase: AAW31_16760.
(2) Prephenate <=> 3-(4-Hydroxyphenyl)pyruvate. Prephenate + NAD+ <=> 3-(4-Hydroxyphenyl)pyruvate + CO2 + NADH + H+ (R01728, EC 1.3.1.12). Catalysed by prephenate dehydrogenase: AAW31_16770.
(3) 3-(4-Hydroxyphenyl)pyruvate <=> L-Tyrosine. L-Tyrosine + 2-Oxoglutarate <=> 3-(4-Hydroxyphenyl)pyruvate + L-Glutamate (R00734, EC 2.6.1.1, 2.6.1.9). Catalysed by aspartate aminotransferase: AAW31_02685; histidinol-phosphate aminotransferase: AAW31_16765, AAW31_17430.

[Isoleucine biosynthesis, pyruvate => 2-oxobutanoate (module M00535, partly present)]
(1) Pyruvate <=> (R)-2-Methylmalate. Reaction R07399. No gene is listed for this step.
(2) (R)-2-Methylmalate <=> 2-Methylmaleate. (R)-2-Methylmalate <=> 2-Methylmaleate + H2O (R03896, EC 4.2.1.35). Catalysed by 3-isopropylmalate/(R)-2-methylmalate dehydratase large subunit: AAW31_15750; 3-isopropylmalate/(R)-2-methylmalate dehydratase small subunit: AAW31_15740.
(3) 2-Methylmaleate <=> D-erythro-3-Methylmalate. 2-Methylmaleate + H2O <=> D-erythro-3-Methylmalate (R03898, EC 4.2.1.35). Catalysed by 3-isopropylmalate/(R)-2-methylmalate dehydratase large subunit: AAW31_15750; 3-isopropylmalate/(R)-2-methylmalate dehydratase small subunit: AAW31_15740.
(4) D-erythro-3-Methylmalate <=> 2-Oxobutanoate. 2-Oxobutanoate + CO2 + NADH + H+ <=> D-erythro-3-Methylmalate + NAD+ (R00994, EC 1.1.1.85). Catalysed by 3-isopropylmalate dehydrogenase: AAW31_15735.

[Guanine ribonucleotide degradation, GMP => Urate (module M00959, partly present)]
(1) GMP <=> Guanosine. GMP + H2O <=> Guanosine + Orthophosphate (R01227, EC 3.1.3.5). Catalysed by 5'/3'-nucleotidase: AAW31_01225.
(2) Guanosine <=> Guanine. Guanosine + Orthophosphate <=> Guanine + alpha-D-Ribose 1-phosphate (R02147, EC 2.4.2.1). Catalysed by purine-nucleoside/S-methyl-5'-thioadenosine phosphorylase / adenosine deaminase: AAW31_06235; purine/pyrimidine-nucleoside phosphorylase: AAW31_14090.
(3) Guanine <=> Xanthine. Guanine + H2O <=> Xanthine + Ammonia (R01676, EC 3.5.4.3). Catalysed by guanine deaminase: AAW31_09045.
(4) Xanthine <=> Urate. Reaction R02103 or R02107. No gene is listed for this step.

[Thiamine salvage pathway, HMP/HET => TMP (module M00899, partly present)]
(1) 5-(2-Hydroxyethyl)-4-methylthiazole <=> 4-Methyl-5-(2-phosphooxyethyl)thiazole. Reaction R04448. No gene is listed for this step.
(2) New starting compound: 4-Amino-5-hydroxymethyl-2-methylpyrimidine <=> 4-Amino-2-methyl-5-(phosphooxymethyl)pyrimidine. ATP + 4-Amino-5-hydroxymethyl-2-methylpyrimidine <=> ADP + 4-Amino-2-methyl-5-(phosphooxymethyl)pyrimidine (R03471, EC 2.7.1.49). Catalysed by hydroxymethylpyrimidine/phosphomethylpyrimidine kinase: AAW31_11960.
(3) 4-Amino-2-methyl-5-(phosphooxymethyl)pyrimidine <=> 4-Amino-5-hydroxymethyl-2-methylpyrimidine diphosphate. Reaction R04509 (AAW31_11960), as in step 7 of module M00895.
(4) 4-Amino-5-hydroxymethyl-2-methylpyrimidine diphosphate + 4-Methyl-5-(2-phosphooxyethyl)thiazole <=> Thiamin monophosphate. 4-Amino-5-hydroxymethyl-2-methylpyrimidine diphosphate + 4-Methyl-5-(2-phosphooxyethyl)thiazole <=> Diphosphate + Thiamin monophosphate (R03223, EC 2.5.1.3). Catalysed by thiamine-phosphate pyrophosphorylase: AAW31_11955.

[C10-C20 isoprenoid biosynthesis, bacteria (module M00364, partly present)]
(1) Dimethylallyl diphosphate + Isopentenyl diphosphate <=> Geranyl diphosphate. Dimethylallyl diphosphate + Isopentenyl diphosphate <=> Diphosphate + Geranyl diphosphate (R01658, EC 2.5.1.1). Catalysed by farnesyl diphosphate synthase: AAW31_17790.
(2) Geranyl diphosphate + Isopentenyl diphosphate <=> trans,trans-Farnesyl diphosphate. Geranyl diphosphate + Isopentenyl diphosphate <=> Diphosphate + trans,trans-Farnesyl diphosphate (R02003, EC 2.5.1.10). Catalysed by farnesyl diphosphate synthase: AAW31_17790.
(3) trans,trans-Farnesyl diphosphate + Isopentenyl diphosphate <=> Geranylgeranyl diphosphate. Reaction R02061. No gene is listed for this step.

[Methionine degradation (module M00035, partly present)]
(1) L-Methionine <=> S-Adenosyl-L-methionine. Orthophosphate + Diphosphate + S-Adenosyl-L-methionine <=> ATP + L-Methionine + H2O (R00177, EC 2.5.1.6). Catalysed by S-adenosylmethionine synthetase: AAW31_05735, AAW31_15230.
(2) S-Adenosyl-L-methionine <=> S-Adenosyl-L-homocysteine. Reaction R04858. No gene is listed for this step.
(3) S-Adenosyl-L-homocysteine <=> L-Homocysteine. S-Adenosyl-L-homocysteine + H2O <=> Adenosine + L-Homocysteine (R00192, EC 3.13.2.1). Catalysed by adenosylhomocysteinase: AAW31_05740.
(4) L-Serine + L-Homocysteine <=> L-Cystathionine. Reaction R01290. No gene is listed for this step.

[Acylglycerol degradation (module M00098, partly present)]
(1) Triacylglycerol <=> 1,2-Diacyl-sn-glycerol. Triacylglycerol + H2O <=> 1,2-Diacyl-sn-glycerol + Fatty acid (R02250, EC 3.1.1.3). Catalysed by triacylglycerol lipase: AAW31_10600, AAW31_10645.
(2) 1,2-Diacyl-sn-glycerol <=> 1-Acylglycerol. 1,2-Diacyl-sn-glycerol + H2O <=> 1-Acylglycerol + Fatty acid (R02687, EC 3.1.1.3). Catalysed by triacylglycerol lipase: AAW31_10600, AAW31_10645.
(3) 1-Acylglycerol <=> Glycerol. Reaction R01351. No gene is listed for this step.

[Glycogen degradation, glycogen => glucose-6P (module M00855, partly present)]
(1) Starch <=> D-Glucose 1-phosphate. Starch + Orthophosphate <=> Amylose + D-Glucose 1-phosphate (R02111, EC 2.4.1.1). Catalysed by glycogen phosphorylase: AAW31_08510, AAW31_09015, AAW31_09380; 4-alpha-glucanotransferase: AAW31_08945; 4-alpha-glucanotransferase: AAW31_00410.
(2) D-Glucose 1-phosphate <=> D-Glucose 6-phosphate (R08639, EC 5.4.2.2). Catalysed by phosphoglucomutase: AAW31_09420.

[Further reactions]
Propanoyl-CoA <=> L-erythro-3-Methylmalyl-CoA. Propanoyl-CoA + Glyoxylate <=> L-erythro-3-Methylmalyl-CoA (R00934, EC 4.1.3.24). Catalysed by malyl-CoA/(S)-citramalyl-CoA lyase: AAW31_08285.
(3S)-Citramalyl-CoA <=> Acetyl-CoA + Pyruvate (R00237, EC 4.1.3.25). Catalysed by malyl-CoA/(S)-citramalyl-CoA lyase: AAW31_08285.
trans,trans-Farnesyl diphosphate <=> Presqualene diphosphate. 2 trans,trans-Farnesyl diphosphate <=> Diphosphate + Presqualene diphosphate (R00702, EC 2.5.1.96). Catalysed by 4,4'-diapophytoene synthase: AAW31_03940.
2-Hydroxymuconate <=> gamma-Oxalocrotonate (R03966, EC 5.3.2.6). Catalysed by 4-oxalocrotonate tautomerase: AAW31_12345.
2-Hydroxy-5-methyl-cis,cis-muconate <=> 2-Oxo-5-methyl-cis-muconate (R05389, EC 5.3.2.6). Catalysed by 4-oxalocrotonate tautomerase: AAW31_12345.
3-Oxo-OPC8-CoA <=> OPC6-CoA. OPC6-CoA + Acetyl-CoA <=> CoA + 3-Oxo-OPC8-CoA (R07891, EC 2.3.1.16). Catalysed by acetyl-CoA acyltransferase: AAW31_14955.
3-Oxo-OPC6-CoA <=> OPC4-CoA. OPC4-CoA + Acetyl-CoA <=> CoA + 3-Oxo-OPC6-CoA (R07895, EC 2.3.1.16). Catalysed by acetyl-CoA acyltransferase: AAW31_14955.
3-Oxo-OPC4-CoA <=> (+)-7-Isojasmonic acid CoA. (+)-7-Isojasmonic acid CoA + Acetyl-CoA <=> CoA + 3-Oxo-OPC4-CoA (R07899, EC 2.3.1.16). Catalysed by acetyl-CoA acyltransferase: AAW31_14955.
L-Phenylalanine <=> trans-Cinnamate. L-Phenylalanine <=> trans-Cinnamate + Ammonia (R00697, EC 4.3.1.24). Catalysed by phenylalanine ammonia-lyase: AAW31_07190.
Pyruvate <=> Phosphoenolpyruvate. ATP + Pyruvate + H2O <=> AMP + Phosphoenolpyruvate + Orthophosphate (R00199, EC 2.7.9.2). Catalysed by pyruvate, water dikinase: AAW31_15130.
2-Oxoglutarate <=> L-Glutamate. L-Glutamate + NADP+ + H2O <=> 2-Oxoglutarate + Ammonia + NADPH + H+ (R00248, EC 1.4.1.4). Catalysed by glutamate dehydrogenase (NADP+): AAW31_06400.
5'-Methylthioadenosine <=> 5-Methylthio-D-ribose. 5'-Methylthioadenosine + H2O <=> Adenine + 5-Methylthio-D-ribose (R01401, EC 3.2.2.9). Catalysed by adenosylhomocysteine nucleosidase: AAW31_03755.
5'-Methylthioadenosine <=> S-Methyl-5-thio-D-ribose 1-phosphate. 5'-Methylthioadenosine + Orthophosphate <=> Adenine + S-Methyl-5-thio-D-ribose 1-phosphate (R01402, EC 2.4.2.28). Catalysed by purine-nucleoside/S-methyl-5'-thioadenosine phosphorylase / adenosine deaminase: AAW31_06235.
Cobyrinate <=> Cob(II)yrinate a,c diamide. Cobyrinate + 2 L-Glutamine + 2 ATP + 2 H2O <=> Cob(II)yrinate a,c diamide + 2 L-Glutamate + 2 ADP + 2 Orthophosphate (R05815, EC 6.3.5.11). Catalysed by cobyrinic acid a,c-diamide synthase: AAW31_04100.
trans-Anhydromevalonate 5-phosphate <=> Isopentenyl phosphate. trans-Anhydromevalonate 5-phosphate <=> Isopentenyl phosphate + CO2 (R12895, EC 4.1.1.126). Catalysed by flavin prenyltransferase: AAW31_08730.
5-Oxopentanoate <=> Glutarate. 5-Oxopentanoate + NAD+ + H2O <=> Glutarate + NADH + H+ (R02401, EC 1.2.1.20). Catalysed by succinate-semialdehyde dehydrogenase / glutarate-semialdehyde dehydrogenase: AAW31_16950.
1,4-Dihydroxy-2-naphthoyl-CoA <=> 1,4-Dihydroxy-2-naphthoate. 1,4-Dihydroxy-2-naphthoyl-CoA + H2O <=> 1,4-Dihydroxy-2-naphthoate + CoA (R07262, EC 3.1.2.28). Catalysed by 1,4-dihydroxy-2-naphthoyl-CoA hydrolase: AAW31_11435.
Hydrogenobyrinate <=> Hydrogenobyrinate a,c diamide. Hydrogenobyrinate + 2 L-Glutamine + 2 ATP + 2 H2O <=> Hydrogenobyrinate a,c diamide + 2 Orthophosphate + 2 L-Glutamate + 2 ADP (R05224, EC 6.3.5.9). Catalysed by cobyrinic acid a,c-diamide synthase: AAW31_04100.
Lipid A disaccharide <=> 2,3,2'3'-Tetrakis(3-hydroxytetradecanoyl)-D-glucosaminyl-1,6-beta-D-glucosamine 1,4'-bisphosphate. ATP + Lipid A disaccharide <=> ADP + 2,3,2'3'-Tetrakis(3-hydroxytetradecanoyl)-D-glucosaminyl-1,6-beta-D-glucosamine 1,4'-bisphosphate (R04657, EC 2.7.1.130). Catalysed by tetraacyldisaccharide 4'-kinase: AAW31_10885.
Uridine <=> alpha-D-Ribose 1-phosphate. Uridine + Orthophosphate <=> Uracil + alpha-D-Ribose 1-phosphate (R01876, EC 2.4.2.2). Catalysed by purine/pyrimidine-nucleoside phosphorylase: AAW31_14090.
D-Ribulose 1-phosphate <=> Glycerone phosphate. D-Ribulose 1-phosphate <=> Glycerone phosphate + Glycolaldehyde (R12696, EC 4.1.2.17). Catalysed by L-fuculose-phosphate aldolase: AAW31_03280.
Demethylmenaquinol <=> Menaquinol. Demethylmenaquinol + S-Adenosyl-L-methionine <=> Menaquinol + S-Adenosyl-L-homocysteine (R09736, EC 2.1.1.163). Catalysed by demethylmenaquinone methyltransferase / 2-methoxy-6-polyprenyl-1,4-benzoquinol methylase: AAW31_03580.
4-Methylbenzyl alcohol <=> p-Tolualdehyde. 4-Methylbenzyl alcohol + NAD+ <=> p-Tolualdehyde + NADH + H+ (R05282, EC 1.1.1.90). Catalysed by aryl-alcohol dehydrogenase: AAW31_08155.
2-Methylbenzyl alcohol <=> 2-Methylbenzaldehyde. 2-Methylbenzyl alcohol + NAD+ <=> 2-Methylbenzaldehyde + NADH + H+ (R05348, EC 1.1.1.90). Catalysed by aryl-alcohol dehydrogenase: AAW31_08155.
3-Methylbenzyl alcohol <=> 3-Methylbenzaldehyde. 3-Methylbenzyl alcohol + NAD+ <=> 3-Methylbenzaldehyde + NADH + H+ (R05347, EC 1.1.1.90). Catalysed by aryl-alcohol dehydrogenase: AAW31_08155.
3-Oxoadipyl-CoA <=> Succinyl-CoA. Succinyl-CoA + Acetyl-CoA <=> CoA + 3-Oxoadipyl-CoA (R00829, EC 2.3.1.16). Catalysed by acetyl-CoA acyltransferase: AAW31_14955.
Coproporphyrin III <=> Fe-coproporphyrin III. Fe-coproporphyrin III + 2 H+ <=> Coproporphyrin III + Fe2+ (R11329, EC 4.99.1.9). Catalysed by protoporphyrin/coproporphyrin ferrochelatase: AAW31_02425.
(Z)-But-2-ene-1,2,3-tricarboxylate <=> (2S,3R)-3-Hydroxybutane-1,2,3-tricarboxylate. (2S,3R)-3-Hydroxybutane-1,2,3-tricarboxylate <=> (Z)-But-2-ene-1,2,3-tricarboxylate + H2O (R04425, EC 4.2.1.99). Catalysed by aconitate hydratase A / 2-methylisocitrate dehydratase: acnA.
L-Leucine <=> 4-Methyl-2-oxopentanoate. L-Leucine + 2-Oxoglutarate <=> 4-Methyl-2-oxopentanoate + L-Glutamate (R01090, EC 2.6.1.42). Catalysed by branched-chain amino acid aminotransferase: AAW31_16205.
3-Methylbutanoyl-CoA <=> 3-Methylcrotonyl-CoA. 3-Methylbutanoyl-CoA + FAD <=> 3-Methylcrotonyl-CoA + FADH2 (R04095, EC 1.3.8.7). Catalysed by acyl-CoA dehydrogenase: AAW31_03660.
Oxaloacetate <=> L-Aspartate. L-Aspartate + 2-Oxoglutarate <=> Oxaloacetate + L-Glutamate (R00355, EC 2.6.1.1). Catalysed by aspartate aminotransferase: AAW31_02685.
Pyruvate <=> L-Alanine. L-Alanine + 2-Oxoglutarate <=> Pyruvate + L-Glutamate (R00258, EC 2.6.1.2). Catalysed by alanine-synthesizing transaminase: AAW31_16405.
Anthraniloyl-CoA <=> 2-Methylquinolin-4-ol. Anthraniloyl-CoA + 2 Malonyl-CoA <=> 2-Methylquinolin-4-ol + 3 CO2 + 3 CoA (R12049, EC 2.3.1.-). Catalysed by acyl carrier protein: AAW31_02930, AAW31_06210, AAW31_06245, AAW31_08020.
Indoleglycerol phosphate <=> Indole. Indoleglycerol phosphate <=> Indole + D-Glyceraldehyde 3-phosphate (R02340, EC 4.2.1.20). Catalysed by tryptophan synthase alpha chain: AAW31_15705; tryptophan synthase beta chain: AAW31_15710.
Nitric oxide <=> Nitrous oxide. 2 Nitric oxide + 2 Ferrocytochrome c + 2 H+ <=> Nitrous oxide + 2 Ferricytochrome c + H2O (R00294, EC 1.7.2.5). Catalysed by nitric oxide reductase subunit C: AAW31_10555; nitric oxide reductase subunit B: AAW31_10560.
L-2-Amino-6-oxoheptanedioate <=> meso-2,6-Diaminoheptanedioate. meso-2,6-Diaminoheptanedioate + NADP+ + H2O <=> L-2-Amino-6-oxoheptanedioate + Ammonia + NADPH + H+ (R02755, EC 1.4.1.16). Catalysed by diaminopimelate dehydrogenase: AAW31_00705.
Acetate <=> Acetyl phosphate. ATP + Acetate <=> ADP + Acetyl phosphate (R00315, EC 2.7.2.1). Catalysed by acetate kinase: AAW31_09390.
Acetate <=> Acetyl-CoA. ATP + Acetate + CoA <=> AMP + Diphosphate + Acetyl-CoA (R00235, EC 6.2.1.1). Catalysed by acetyl-CoA synthetase: AAW31_15755.
5,10-Methylenetetrahydrofolate <=> 5-Methyltetrahydrofolate. 5-Methyltetrahydrofolate + NAD+ <=> 5,10-Methylenetetrahydrofolate + NADH + H+ (R07168, EC 1.5.1.54). Catalysed by methylenetetrahydrofolate reductase (NADH): AAW31_05745.
L-4-Hydroxyphenylglycine + L-Arginine + L-Serine <=> Nocardicin G. 5 ATP + 3 L-4-Hydroxyphenylglycine + L-Arginine + L-Serine + H2O <=> 5 AMP + 5 Diphosphate + Nocardicin G + L-4-Hydroxyphenylglycyl-L-arginine (R10880). Catalysed by MbtH protein: AAW31_12895.
Thiamin monophosphate <=> Thiamine. Thiamin monophosphate + H2O <=> Thiamine + Orthophosphate (R02135, EC 3.1.3.100). Catalysed by ribosome biogenesis GTPase / thiamine phosphate phosphatase: AAW31_08490.
L-Threonine <=> 2-Oxobutanoate. L-Threonine <=> 2-Oxobutanoate + Ammonia (R00996, EC 4.3.1.19). Catalysed by threonine dehydratase: AAW31_05520.
S-Adenosyl-L-homocysteine <=> S-Ribosyl-L-homocysteine. S-Adenosyl-L-homocysteine + H2O <=> S-Ribosyl-L-homocysteine + Adenine (R00194, EC 3.2.2.9). Catalysed by adenosylhomocysteine nucleosidase: AAW31_03755.
7,8-Dihydroneopterin 3'-triphosphate <=> 6-Pyruvoyltetrahydropterin. 7,8-Dihydroneopterin 3'-triphosphate <=> 6-Pyruvoyltetrahydropterin + Triphosphate (R04286, EC 4.2.3.12). Catalysed by 6-pyruvoyltetrahydropterin/6-carboxytetrahydropterin synthase: AAW31_10870.
Ammonia <=> L-Glutamine. ATP + L-Glutamate + Ammonia <=> ADP + Orthophosphate + L-Glutamine (R00253, EC 6.3.1.2). Catalysed by glutamine synthetase: glnA (AAW31_18175).
(2R)-3-Sulfolactate <=> 3-Sulfopyruvate. (2R)-3-Sulfolactate + NAD+ <=> 3-Sulfopyruvate + NADH + H+ (R07136, EC 1.1.1.37). Catalysed by malate dehydrogenase: AAW31_11350.
D-glycero-beta-D-manno-Heptose 1,7-bisphosphate <=> D-glycero-beta-D-manno-Heptose 1-phosphate. D-glycero-beta-D-manno-Heptose 1,7-bisphosphate + H2O <=> D-glycero-beta-D-manno-Heptose 1-phosphate + Orthophosphate (R05647, EC 3.1.3.82). Catalysed by D-glycero-D-manno-heptose 1,7-bisphosphate phosphatase: AAW31_17545.
Palmitoyl-CoA <=> 3-Dehydrosphinganine. Palmitoyl-CoA + L-Serine <=> 3-Dehydrosphinganine + CoA + CO2 (R01281, EC 2.3.1.50). Catalysed by serine palmitoyltransferase: AAW31_06240.
L-Serine <=> Pyruvate. L-Serine <=> Pyruvate + Ammonia (R00220, EC 4.3.1.17, 4.3.1.19). Catalysed by L-serine dehydratase: AAW31_02700; threonine dehydratase: AAW31_05520.
8-Amino-7-(carboxyamino)nonanoate <=> Dethiobiotin. 8-Amino-7-(carboxyamino)nonanoate + ATP <=> Dethiobiotin + ADP + Orthophosphate (R12934, EC 6.3.3.3). Catalysed by dethiobiotin synthetase: AAW31_05635.
CDP-4-dehydro-6-deoxy-D-glucose <=> CDP-4-dehydro-3,6-dideoxy-D-glucose. CDP-4-dehydro-3,6-dideoxy-D-glucose + NAD+ + H2O <=> CDP-4-dehydro-6-deoxy-D-glucose + NADH + H+ (R03391, EC 1.17.1.1). Catalysed by CDP-4-dehydro-6-deoxyglucose reductase, E3: AAW31_09165.
CDP-4-dehydro-6-deoxy-D-glucose <=> CDP-4-dehydro-3,6-dideoxy-D-glucose. CDP-4-dehydro-3,6-dideoxy-D-glucose + NADP+ + H2O <=> CDP-4-dehydro-6-deoxy-D-glucose + NADPH + H+ (R03392, EC 1.17.1.1). Catalysed by CDP-4-dehydro-6-deoxyglucose reductase, E3: AAW31_09165.
L-Histidine <=> Hercynine. L-Histidine + 3 S-Adenosyl-L-methionine + H+ <=> Hercynine + 3 S-Adenosyl-L-homocysteine (R01169, EC 2.1.1.44). Catalysed by L-histidine Nalpha-methyltransferase: AAW31_08080.
1D-myo-Inositol 3-phosphate <=> myo-Inositol. 1D-myo-Inositol 3-phosphate + H2O <=> myo-Inositol + Orthophosphate (R01187, EC 3.1.3.25). Catalysed by myo-inositol-1(or 4)-monophosphatase: AAW31_06065, AAW31_11995.
L-Arginine <=> Agmatine. L-Arginine <=> Agmatine + CO2 (R00566, EC 4.1.1.19). Catalysed by arginine decarboxylase: AAW31_03560.
3-Deoxy-D-manno-octulosonate <=> CMP-3-deoxy-D-manno-octulosonate. CTP + 3-Deoxy-D-manno-octulosonate <=> Diphosphate + CMP-3-deoxy-D-manno-octulosonate (R03351, EC 2.7.7.38). Catalysed by 3-deoxy-manno-octulosonate cytidylyltransferase (CMP-KDO synthetase): AAW31_15905.
L-Tyrosine <=> 3,4-Dihydroxy-L-phenylalanine. L-Tyrosine + Oxygen <=> 3,4-Dihydroxy-L-phenylalanine + H2O (R00731, EC 1.14.18.1). Catalysed by tyrosinase: AAW31_11520.
(S)-Malate <=> Pyruvate + CO2. (S)-Malate + NADP+ <=> Pyruvate + CO2 + NADPH + H+ (R00216, EC 1.1.1.40). Catalysed by malate dehydrogenase (oxaloacetate-decarboxylating)(NADP+): AAW31_18225.
